# Sulfur cycle - Clavibacter californiensis
KEGG pathway ccaf01320
Organism: Clavibacter californiensis (Prokaryotes > Bacteria > Actinomycetota > Clavibacter)
The steps and any description are KEGG's general ones. This genome's genes are matched to them by orthology.
Only part of this genome's gene assignments is listed here.
Class: Pathway map

[Reactions]
  Hydrogen sulfide => L-Cysteine. O-Acetyl-L-serine + Hydrogen sulfide <=> L-Cysteine + Acetate (R00897, EC 2.5.1.47). Catalysed by cysteine synthase: cysK (FGD68_05325).

[Modules complete in this genome]
  Cysteine biosynthesis, serine => cysteine (M00021)
